# Arginine biosynthesis - Acinetobacter sp. LUNF3
KEGG pathway acif00220
Organism: Acinetobacter sp. LUNF3 (Prokaryotes > Bacteria > other Gammaproteobacteria > Acinetobacter)
Projected from a reference pathway through KEGG orthologs, so not all of it need apply to this organism.
Only part of this genome's gene assignments is listed here.
Class: Metabolism > Amino acid metabolism

## Ornithine biosynthesis, glutamate => ornithine (module M00028, complete in this genome)
1. L-Glutamate => N-Acetyl-L-glutamate. Acetyl-CoA + L-Glutamate <=> CoA + N-Acetyl-L-glutamate (R00259, EC 2.3.1.1). Catalysed by amino-acid N-acetyltransferase: argA (MN200_00220).
2. N-Acetyl-L-glutamate => N-Acetyl-L-glutamate 5-phosphate. ATP + N-Acetyl-L-glutamate <=> ADP + N-Acetyl-L-glutamate 5-phosphate (R02649, EC 2.7.2.8). Catalysed by acetylglutamate kinase: argB (MN200_03675).
3. N-Acetyl-L-glutamate 5-phosphate => N-Acetyl-L-glutamate 5-semialdehyde. N-Acetyl-L-glutamate 5-semialdehyde + Orthophosphate + NADP+ <=> N-Acetyl-L-glutamate 5-phosphate + NADPH + H+ (R03443, EC 1.2.1.38). Catalysed by N-acetyl-gamma-glutamyl-phosphate reductase: argC (MN200_09445).
4. N-Acetyl-L-glutamate 5-semialdehyde => N-Acetylornithine. Reaction R02283.
5. N-Acetylornithine => L-Ornithine. Reaction R00669 or R02282.

## Arginine biosynthesis, ornithine => arginine (module M00844, complete in this genome)
1. Carbamoyl phosphate + L-Ornithine => L-Citrulline. Carbamoyl phosphate + L-Ornithine <=> Orthophosphate + L-Citrulline (R01398, EC 2.1.3.3). Catalysed by ornithine carbamoyltransferase: argF (MN200_09415).
2. L-Citrulline + L-Aspartate => N-(L-Arginino)succinate. ATP + L-Citrulline + L-Aspartate <=> AMP + Diphosphate + N-(L-Arginino)succinate (R01954, EC 6.3.4.5). Catalysed by argininosuccinate synthase: argG (MN200_05870).
3. N-(L-Arginino)succinate => L-Arginine + Fumarate. N-(L-Arginino)succinate <=> Fumarate + L-Arginine (R01086, EC 4.3.2.1). Catalysed by argininosuccinate lyase: argH (MN200_01455).

## Ornithine-ammonia cycle (module M00978, partly present)
1. Ammonia => L-Glutamine. ATP + L-Glutamate + Ammonia <=> ADP + Orthophosphate + L-Glutamine (R00253, EC 6.3.1.2). Catalysed by glutamine synthetase: glnA (MN200_11470).
2. L-Glutamine => Carbamoyl phosphate. 2 ATP + L-Glutamine + HCO3- + H2O <=> 2 ADP + Orthophosphate + L-Glutamate + Carbamoyl phosphate (R00575, EC 6.3.5.5). Catalysed by carbamoyl-phosphate synthase large subunit: carB (MN200_11835); carbamoyl-phosphate synthase small subunit: carA (MN200_11830).
3. Carbamoyl phosphate => L-Citrulline. Reaction R01398 (argF), as in step 1 of module M00844.
4. L-Citrulline => N-(L-Arginino)succinate. Reaction R01954 (argG), as in step 2 of module M00844.
5. N-(L-Arginino)succinate => L-Arginine. Reaction R01086 (argH), as in step 3 of module M00844.
6. L-Arginine => CO2 + Ammonia. Reaction R13308.

## Further reactions
  L-Glutamate <=> Ammonia. L-Glutamate + NADP+ + H2O <=> 2-Oxoglutarate + Ammonia + NADPH + H+ (R00248, EC 1.4.1.4). Catalysed by glutamate dehydrogenase (NADP+): gdhA (MN200_05470).
  L-Glutamine => Ammonia. L-Glutamine + H2O <=> L-Glutamate + Ammonia (R00256, EC 6.3.5.5). Catalysed by carbamoyl-phosphate synthase large subunit: carB; carbamoyl-phosphate synthase small subunit: carA.
  Urea-1-carboxylate => CO2. Urea-1-carboxylate + H2O <=> 2 CO2 + 2 Ammonia (R00005, EC 3.5.1.54). Catalysed by allophanate hydrolase: atzF (MN200_12515).
  2-Oxoglutarate => L-Glutamate. L-Aspartate + 2-Oxoglutarate <=> Oxaloacetate + L-Glutamate (R00355, EC 2.6.1.1). Catalysed by aspartate aminotransferase: MN200_06735.

## Modules complete in this genome
  Ornithine biosynthesis, glutamate => ornithine (M00028)
  Arginine biosynthesis, ornithine => arginine (M00844)
